One subsystem of Lactobacillus plantarum WCFS1 (zimmmermann-kogadeeva-group/GEMsembler), a genome-scale metabolic model of Lactiplantibacillus plantarum WCFS1: 3 reactions and 3 genes.
The model file names no subsystems; reactions are grouped by the subsystem or pathway that their identifiers have in BiGG, VMH, KEGG or MetaCyc, so a group may be only a fragment of its pathway.

1. Glutamine Synthetase, EC 6.3.1.2
   ATP + L-glutamate + Ammonium -> ADP + L-glutamine + H+ + phosphate  (cytoplasm)
   Genes: 220668.9.1332_18.peg

2. Glutamate Decarboxylase, EC 4.1.1.15
   L-glutamate + H+ -> 4-Aminobutanoate + CO2  (cytoplasm)
   Genes: 220668.9.peg.2850

3. glutamate dehydrogenase (NADP), EC 1.4.1.4
   L-glutamate + H2O + NADP+ <-> 2-Oxoglutarate + H+ + NADPH + Ammonium  (cytoplasm)
   Genes: 220668.9.988_8.peg

Subsystem: Glutamate metabolism